Androgen metabolism in Homo sapiens
Subsystem of ecModel (SysBioChalmers/EnzymeConstrained_humanModels), a genome-scale metabolic model of Homo sapiens. It holds 56 reactions and 14 genes.

reaction | equation | compartment | EC | gene rule | PMID
HMR_1952No1: (No1) | PAPS [cytosol] + pregnenolone [cytosol] + 0.021368 prot_O00204 [extracellular] => H+ [cytosol] + PAP [cytosol] + pregnenolone sulfate [cytosol] | several | - | SULT2B1 | -
HMR_1953No1: (No1) | H2O [cytosol] + pregnenolone sulfate [cytosol] + 4.2867e-05 prot_P08842 [extracellular] => H+ [cytosol] + pregnenolone [cytosol] + sulfate [cytosol] | several | - | STS | -
HMR_2025No1: (No1) | 5-alpha-dihydrotestosterone [cytosol] + H+ [cytosol] + sulfate [cytosol] + 4.2867e-05 prot_P08842 [extracellular] => 5alpha-dihydrotestosterone-sulfate [cytosol] + H2O [cytosol] | several | - | STS | -
HMR_2025_REVNo1: (reversible) (No1) | 5alpha-dihydrotestosterone-sulfate [cytosol] + H2O [cytosol] + 4.2867e-05 prot_P08842 [extracellular] => 5-alpha-dihydrotestosterone [cytosol] + H+ [cytosol] + sulfate [cytosol] | several | - | STS | -
HMR_2020_REVNo1: (reversible) (No1) | androsterone [cytosol] + H+ [cytosol] + sulfate [cytosol] + 4.2867e-05 prot_P08842 [extracellular] => androsterone sulfate [cytosol] + H2O [cytosol] | several | - | STS | -
HMR_2020No1: (No1) | androsterone sulfate [cytosol] + H2O [cytosol] + 4.2867e-05 prot_P08842 [extracellular] => androsterone [cytosol] + H+ [cytosol] + sulfate [cytosol] | several | - | STS | -
HMR_1962No1: (No1) | 17alpha-hydroxypregnenolone [cytosol] + PAPS [cytosol] + 0.021368 prot_O00204 [extracellular] => 17alpha-hydroxypregnenolone sulfate [cytosol] + H+ [cytosol] + PAP [cytosol] | several | - | SULT2B1 | -
HMR_1963No1: (No1) | 17alpha-hydroxypregnenolone sulfate [cytosol] + H2O [cytosol] + 4.2867e-05 prot_P08842 [extracellular] => 17alpha-hydroxypregnenolone [cytosol] + H+ [cytosol] + sulfate [cytosol] | several | - | STS | -
arm_HMR_1973: (arm) | 4-androstene-3,17-dione + H+ + NADPH => pmet_HMR_1973 | cytosol | - | HSD17B6 or HSD17B7 or HSD17B12 or AKR1C3 or HSD17B11 or HSD17B8 | -
HMR_1973No1: (No1) | 4.7893e-05 prot_O14756 [extracellular] + pmet_HMR_1973 [cytosol] => NADP+ [cytosol] + testosterone [cytosol] | several | - | HSD17B6 | -
arm_HMR_1976: (arm) | H+ + NADPH + testosterone => pmet_HMR_1976 | cytosol | - | SRD5A3 or SRD5A1 or SRD5A2 | -
HMR_1976No1: (No1) | 5.6632e-07 prot_Q9H8P0 [extracellular] + pmet_HMR_1976 [cytosol] => 5-alpha-dihydrotestosterone [cytosol] + NADP+ [cytosol] | several | - | SRD5A3 | -
HMR_1976No2: (No2) | 5.6632e-07 prot_P18405 [extracellular] + pmet_HMR_1976 [cytosol] => 5-alpha-dihydrotestosterone [cytosol] + NADP+ [cytosol] | several | - | SRD5A1 | -
HMR_1976No3: (No3) | 5.6632e-07 prot_P31213 [extracellular] + pmet_HMR_1976 [cytosol] => 5-alpha-dihydrotestosterone [cytosol] + NADP+ [cytosol] | several | - | SRD5A2 | -
HMR_1973No2: (No2) | 0.00038052 prot_P56937 [extracellular] + pmet_HMR_1973 [cytosol] => NADP+ [cytosol] + testosterone [cytosol] | several | - | HSD17B7 | -
HMR_1973No3: (No3) | 4.7893e-05 prot_Q53GQ0 [extracellular] + pmet_HMR_1973 [cytosol] => NADP+ [cytosol] + testosterone [cytosol] | several | - | HSD17B12 | -
HMR_1973No4: (No4) | 0.0036075 prot_P42330 [extracellular] + pmet_HMR_1973 [cytosol] => NADP+ [cytosol] + testosterone [cytosol] | several | - | AKR1C3 | -
HMR_1973No5: (No5) | 4.7893e-05 prot_Q8NBQ5 [extracellular] + pmet_HMR_1973 [cytosol] => NADP+ [cytosol] + testosterone [cytosol] | several | - | HSD17B11 | -
HMR_1973No6: (No6) | 4.7893e-05 prot_Q92506 [extracellular] + pmet_HMR_1973 [cytosol] => NADP+ [cytosol] + testosterone [cytosol] | several | - | HSD17B8 | -
arm_HMR_1974: (arm) | 4-androstene-3,17-dione + H+ + NADPH => pmet_HMR_1974 | endoplasmic reticulum | - | HSD17B6 or HSD17B7 or HSD17B12 or AKR1C3 or HSD17B11 or HSD17B8 | -
HMR_1974No1: (No1) | 4.7893e-05 prot_O14756 [extracellular] + pmet_HMR_1974 [endoplasmic reticulum] => NADP+ [endoplasmic reticulum] + testosterone [endoplasmic reticulum] | several | - | HSD17B6 | -
arm_HMR_1977: (arm) | H+ + NADPH + testosterone => pmet_HMR_1977 | endoplasmic reticulum | - | SRD5A3 or SRD5A1 or SRD5A2 | -
HMR_1977No1: (No1) | 5.6632e-07 prot_Q9H8P0 [extracellular] + pmet_HMR_1977 [endoplasmic reticulum] => 5-alpha-dihydrotestosterone [endoplasmic reticulum] + NADP+ [endoplasmic reticulum] | several | - | SRD5A3 | -
HMR_1977No2: (No2) | 5.6632e-07 prot_P18405 [extracellular] + pmet_HMR_1977 [endoplasmic reticulum] => 5-alpha-dihydrotestosterone [endoplasmic reticulum] + NADP+ [endoplasmic reticulum] | several | - | SRD5A1 | -
HMR_1977No3: (No3) | 5.6632e-07 prot_P31213 [extracellular] + pmet_HMR_1977 [endoplasmic reticulum] => 5-alpha-dihydrotestosterone [endoplasmic reticulum] + NADP+ [endoplasmic reticulum] | several | - | SRD5A2 | -
HMR_1974No2: (No2) | 0.00038052 prot_P56937 [extracellular] + pmet_HMR_1974 [endoplasmic reticulum] => NADP+ [endoplasmic reticulum] + testosterone [endoplasmic reticulum] | several | - | HSD17B7 | -
HMR_1974No3: (No3) | 4.7893e-05 prot_Q53GQ0 [extracellular] + pmet_HMR_1974 [endoplasmic reticulum] => NADP+ [endoplasmic reticulum] + testosterone [endoplasmic reticulum] | several | - | HSD17B12 | -
HMR_1974No4: (No4) | 0.0036075 prot_P42330 [extracellular] + pmet_HMR_1974 [endoplasmic reticulum] => NADP+ [endoplasmic reticulum] + testosterone [endoplasmic reticulum] | several | - | AKR1C3 | -
HMR_1974No5: (No5) | 4.7893e-05 prot_Q8NBQ5 [extracellular] + pmet_HMR_1974 [endoplasmic reticulum] => NADP+ [endoplasmic reticulum] + testosterone [endoplasmic reticulum] | several | - | HSD17B11 | -
HMR_1974No6: (No6) | 4.7893e-05 prot_Q92506 [extracellular] + pmet_HMR_1974 [endoplasmic reticulum] => NADP+ [endoplasmic reticulum] + testosterone [endoplasmic reticulum] | several | - | HSD17B8 | -
HMR_2014No1: (No1) | 4-androstene-3,17-dione [cytosol] + H+ [cytosol] + NADPH [cytosol] + 0.0027778 prot_P51857 [extracellular] => 5alpha-androstane-3,17-dione [cytosol] + NADP+ [cytosol] | several | - | AKR1D1 | -
arm_HMR_2016: (arm) | 5alpha-androstane-3,17-dione + H+ + NADH => pmet_HMR_2016 | cytosol | - | AKR1C2 or AKR1C1 or AKR1C3 | -
HMR_2016No1: (No1) | 5.4466e-07 prot_P52895 [extracellular] + pmet_HMR_2016 [cytosol] => androsterone [cytosol] + NAD+ [cytosol] | several | - | AKR1C2 | -
HMR_2016No2: (No2) | 0.00047483 prot_Q04828 [extracellular] + pmet_HMR_2016 [cytosol] => androsterone [cytosol] + NAD+ [cytosol] | several | - | AKR1C1 | -
HMR_2016No3: (No3) | 5.4466e-07 prot_P42330 [extracellular] + pmet_HMR_2016 [cytosol] => androsterone [cytosol] + NAD+ [cytosol] | several | - | AKR1C3 | -
arm_HMR_2018: (arm) | 5alpha-androstane-3,17-dione + H+ + NADPH => pmet_HMR_2018 | cytosol | - | AKR1C2 or AKR1C1 or AKR1C3 | -
HMR_2018No1: (No1) | 1.5518e-06 prot_P52895 [extracellular] + pmet_HMR_2018 [cytosol] => androsterone [cytosol] + NADP+ [cytosol] | several | - | AKR1C2 | -
HMR_2018No2: (No2) | 0.00019425 prot_Q04828 [extracellular] + pmet_HMR_2018 [cytosol] => androsterone [cytosol] + NADP+ [cytosol] | several | - | AKR1C1 | -
HMR_2018No3: (No3) | 1.5518e-06 prot_P42330 [extracellular] + pmet_HMR_2018 [cytosol] => androsterone [cytosol] + NADP+ [cytosol] | several | - | AKR1C3 | -
HMR_2014_REVNo1: (reversible) (No1) | 5alpha-androstane-3,17-dione [cytosol] + NADP+ [cytosol] + 0.0014245 prot_P51857 [extracellular] => 4-androstene-3,17-dione [cytosol] + H+ [cytosol] + NADPH [cytosol] | several | - | AKR1D1 | -
arm_HMR_2015: (arm) | 4-androstene-3,17-dione + H+ + NADPH => pmet_HMR_2015 | endoplasmic reticulum | - | SRD5A3 or SRD5A1 or SRD5A2 | -
HMR_2015No1: (No1) | 5.6632e-07 prot_Q9H8P0 [extracellular] + pmet_HMR_2015 [endoplasmic reticulum] => 5alpha-androstane-3,17-dione [endoplasmic reticulum] + NADP+ [endoplasmic reticulum] | several | - | SRD5A3 | -
arm_HMR_2017: (arm) | 5alpha-androstane-3,17-dione + H+ + NADH => pmet_HMR_2017 | endoplasmic reticulum | - | AKR1C2 or AKR1C1 or AKR1C3 | -
HMR_2017No1: (No1) | 5.4466e-07 prot_P52895 [extracellular] + pmet_HMR_2017 [endoplasmic reticulum] => androsterone [endoplasmic reticulum] + NAD+ [endoplasmic reticulum] | several | - | AKR1C2 | -
HMR_2017No2: (No2) | 0.00047483 prot_Q04828 [extracellular] + pmet_HMR_2017 [endoplasmic reticulum] => androsterone [endoplasmic reticulum] + NAD+ [endoplasmic reticulum] | several | - | AKR1C1 | -
HMR_2017No3: (No3) | 5.4466e-07 prot_P42330 [extracellular] + pmet_HMR_2017 [endoplasmic reticulum] => androsterone [endoplasmic reticulum] + NAD+ [endoplasmic reticulum] | several | - | AKR1C3 | -
arm_HMR_2019: (arm) | 5alpha-androstane-3,17-dione + H+ + NADPH => pmet_HMR_2019 | endoplasmic reticulum | - | AKR1C2 or AKR1C1 or AKR1C3 | -
HMR_2019No1: (No1) | 1.5518e-06 prot_P52895 [extracellular] + pmet_HMR_2019 [endoplasmic reticulum] => androsterone [endoplasmic reticulum] + NADP+ [endoplasmic reticulum] | several | - | AKR1C2 | -
HMR_2019No2: (No2) | 0.00019425 prot_Q04828 [extracellular] + pmet_HMR_2019 [endoplasmic reticulum] => androsterone [endoplasmic reticulum] + NADP+ [endoplasmic reticulum] | several | - | AKR1C1 | -
HMR_2019No3: (No3) | 1.5518e-06 prot_P42330 [extracellular] + pmet_HMR_2019 [endoplasmic reticulum] => androsterone [endoplasmic reticulum] + NADP+ [endoplasmic reticulum] | several | - | AKR1C3 | -
arm_HMR_2015_REV: (reversible) (arm) | 5alpha-androstane-3,17-dione + NADP+ => pmet_HMR_2015_REV | endoplasmic reticulum | - | SRD5A3 or SRD5A1 or SRD5A2 | -
HMR_2015_REVNo1: (reversible) (No1) | 5.6632e-07 prot_Q9H8P0 [extracellular] + pmet_HMR_2015_REV [endoplasmic reticulum] => 4-androstene-3,17-dione [endoplasmic reticulum] + H+ [endoplasmic reticulum] + NADPH [endoplasmic reticulum] | several | - | SRD5A3 | -
HMR_2015_REVNo2: (reversible) (No2) | 5.6632e-07 prot_P18405 [extracellular] + pmet_HMR_2015_REV [endoplasmic reticulum] => 4-androstene-3,17-dione [endoplasmic reticulum] + H+ [endoplasmic reticulum] + NADPH [endoplasmic reticulum] | several | - | SRD5A1 | -
HMR_2015_REVNo3: (reversible) (No3) | 5.6632e-07 prot_P31213 [extracellular] + pmet_HMR_2015_REV [endoplasmic reticulum] => 4-androstene-3,17-dione [endoplasmic reticulum] + H+ [endoplasmic reticulum] + NADPH [endoplasmic reticulum] | several | - | SRD5A2 | -
HMR_2015No2: (No2) | 5.6632e-07 prot_P18405 [extracellular] + pmet_HMR_2015 [endoplasmic reticulum] => 5alpha-androstane-3,17-dione [endoplasmic reticulum] + NADP+ [endoplasmic reticulum] | several | - | SRD5A1 | -
HMR_2015No3: (No3) | 5.6632e-07 prot_P31213 [extracellular] + pmet_HMR_2015 [endoplasmic reticulum] => 5alpha-androstane-3,17-dione [endoplasmic reticulum] + NADP+ [endoplasmic reticulum] | several | - | SRD5A2 | -

Genes: SULT2B1, STS, HSD17B6, HSD17B7, HSD17B12, AKR1C3, HSD17B11, HSD17B8, SRD5A3, SRD5A1, SRD5A2, AKR1D1, AKR1C2, AKR1C1